Propanoate metabolism in Porphyromonadaceae nov ERR2221202
Subsystem of AGORA2 Porphyromonadaceae nov ERR2221202, a genome-scale metabolic model of Porphyromonadaceae nov ERR2221202, version 2.01. It holds 5 reactions and 8 genes.
Reactions are grouped by the subsystem they have in other AGORA2 strains.

1. Acetoacetyl Coenzyme A:Acetate Coa-Transferase (AACOAT), EC 6.2.1.16
   Acetoacetate + ATP + Coenzyme A => Acetoacetyl-CoA + AMP + Diphosphate  (cytoplasm)
   Genes: unknown gene and (ERR2221202.contigs.RAST.CDS.809 or ERR2221202.contigs.RAST.CDS.428 or ERR2221202.contigs.RAST.CDS.1215)
   Rhea 16120; KEGG R01357; MetaNetX MNXR95136

2. Methylmalonyl-CoA mutase (MMM2r), EC 5.4.99.2
   Succinyl-CoA <=> (R)-methylmalonyl-CoA(5-)  (cytoplasm)
   Genes: ERR2221202.contigs.RAST.CDS.759 or ERR2221202.contigs.RAST.CDS.760
   MetaNetX MNXR3604

3. methylmalonyl-CoA epimerase (MME), EC 5.1.99.1
   (R)-methylmalonyl-CoA(5-) <=> (S)-methylmalonyl-CoA(5-)  (cytoplasm)
   Genes: ERR2221202.contigs.RAST.CDS.1937
   MetaNetX MNXR83385

4. Phosphate acetyltransferase (PTA2), EC 2.3.1.8
   hydrogenphosphate + Propanoyl-CoA => Coenzyme A + Propanoyl phosphate  (cytoplasm)
   Genes: ERR2221202.contigs.RAST.CDS.1974
   MetaNetX MNXR4501

5. Propionate kinase (PPAKr), EC 2.7.2.1
   ADP + Propanoyl phosphate <=> ATP + Propionate  (cytoplasm)
   Genes: ERR2221202.contigs.RAST.CDS.1973
   MetaNetX MNXR4375